Pathway: Aminoacyl-tRNA biosynthesis - Enterobacter sp. ODB01
KEGG pathway end00970
Organism: Enterobacter sp. ODB01 (Prokaryotes > Bacteria > Enterobacteria > Enterobacter)
Genes are placed on KEGG's reference pathway by orthology. The organism may not use every step.
Class: Genetic Information Processing > Translation

Reactions:
- L-Tyrosine => L-Tyrosyl-tRNA(Tyr). ATP + L-Tyrosine + tRNA(Tyr) <=> AMP + Diphosphate + L-Tyrosyl-tRNA(Tyr) (R02918, EC 6.1.1.1). Catalysed by tyrosyl-tRNA synthetase: A4308_14330.
- L-Alanine => L-Alanyl-tRNA. ATP + L-Alanine + tRNA(Ala) <=> AMP + Diphosphate + L-Alanyl-tRNA (R03038, EC 6.1.1.7). Catalysed by alanyl-tRNA synthetase: A4308_02145.
- L-Arginine => L-Arginyl-tRNA(Arg). ATP + L-Arginine + tRNA(Arg) <=> AMP + Diphosphate + L-Arginyl-tRNA(Arg) (R03646, EC 6.1.1.19). Catalysed by arginyl-tRNA synthetase: A4308_18055.
- L-Asparagine => L-Asparaginyl-tRNA(Asn). ATP + L-Asparagine + tRNA(Asn) <=> AMP + Diphosphate + L-Asparaginyl-tRNA(Asn) (R03648, EC 6.1.1.22). Catalysed by asparaginyl-tRNA synthetase: A4308_11600.
- L-Cysteine => L-Cysteinyl-tRNA(Cys). ATP + L-Cysteine + tRNA(Cys) <=> AMP + Diphosphate + L-Cysteinyl-tRNA(Cys) (R03650, EC 6.1.1.16). Catalysed by cysteinyl-tRNA synthetase: cysS (A4308_09315).
- L-Glutamine => Glutaminyl-tRNA. ATP + L-Glutamine + tRNA(Gln) <=> AMP + Diphosphate + Glutaminyl-tRNA (R03652, EC 6.1.1.18). Catalysed by glutaminyl-tRNA synthetase: A4308_10210.
- Glycine => Glycyl-tRNA(Gly). ATP + Glycine + tRNA(Gly) <=> AMP + Diphosphate + Glycyl-tRNA(Gly) (R03654, EC 6.1.1.14). Catalysed by glycyl-tRNA synthetase alpha chain: A4308_07990; glycyl-tRNA synthetase beta chain: glyS (A4308_07995).
- L-Histidine => L-Histidyl-tRNA(His). ATP + L-Histidine + tRNA(His) <=> AMP + Diphosphate + L-Histidyl-tRNA(His) (R03655, EC 6.1.1.21). Catalysed by histidyl-tRNA synthetase: hisS (A4308_21130).
- L-Leucine => L-Leucyl-tRNA. ATP + L-Leucine + tRNA(Leu) <=> AMP + Diphosphate + L-Leucyl-tRNA (R03657, EC 6.1.1.4). Catalysed by leucyl-tRNA synthetase: leuS (A4308_10080).
- L-Lysine => L-Lysyl-tRNA. ATP + L-Lysine + tRNA(Lys) <=> AMP + Diphosphate + L-Lysyl-tRNA (R03658, EC 6.1.1.6). Catalysed by lysyl-tRNA synthetase, class II: lysS (A4308_02920).
- L-Methionine => L-Methionyl-tRNA. ATP + L-Methionine + tRNA(Met) <=> AMP + Diphosphate + L-Methionyl-tRNA (R03659, EC 6.1.1.10). Catalysed by methionyl-tRNA synthetase: metG (A4308_19580).
- L-Methionyl-tRNA + 10-Formyltetrahydrofolate <=> Tetrahydrofolate + N-Formylmethionyl-tRNA (R03940, EC 2.1.2.9). Catalysed by methionyl-tRNA formyltransferase: fmt (A4308_04865).
- L-Phenylalanine => L-Phenylalanyl-tRNA(Phe). ATP + L-Phenylalanine + tRNA(Phe) <=> AMP + Diphosphate + L-Phenylalanyl-tRNA(Phe) (R03660, EC 6.1.1.20). Catalysed by phenylalanyl-tRNA synthetase alpha chain: A4308_13850; phenylalanyl-tRNA synthetase beta chain: pheT (A4308_13855).
- L-Serine => L-Seryl-tRNA(Ser). ATP + L-Serine + tRNA(Ser) <=> AMP + Diphosphate + L-Seryl-tRNA(Ser) (R03662, EC 6.1.1.11). Catalysed by seryl-tRNA synthetase: A4308_11435.
- L-Threonine => L-Threonyl-tRNA(Thr). ATP + L-Threonine + tRNA(Thr) <=> AMP + Diphosphate + L-Threonyl-tRNA(Thr) (R03663, EC 6.1.1.3). Catalysed by threonyl-tRNA synthetase: thrS (A4308_13830).
- L-Tryptophan => L-Tryptophanyl-tRNA(Trp). ATP + L-Tryptophan + tRNA(Trp) <=> AMP + Diphosphate + L-Tryptophanyl-tRNA(Trp) (R03664, EC 6.1.1.2). Catalysed by tryptophanyl-tRNA synthetase: A4308_00070, A4308_05335.
- L-Valine => L-Valyl-tRNA(Val). ATP + L-Valine + tRNA(Val) <=> AMP + Diphosphate + L-Valyl-tRNA(Val) (R03665, EC 6.1.1.9). Catalysed by valyl-tRNA synthetase: A4308_04465.
- L-Aspartate => L-Aspartyl-tRNA(Asp). tRNA(Asp) + L-Aspartate + ATP <=> L-Aspartyl-tRNA(Asp) + Diphosphate + AMP (R05577, EC 6.1.1.12). Catalysed by aspartyl-tRNA synthetase: A4308_18015.
- L-Glutamate => L-Glutamyl-tRNA(Glu). tRNA(Glu) + L-Glutamate + ATP <=> L-Glutamyl-tRNA(Glu) + Diphosphate + AMP (R05578, EC 6.1.1.17). Catalysed by glutamyl-tRNA synthetase: gltX (A4308_20645).
- L-Serine => L-Seryl-tRNA(Sec). ATP + L-Serine + tRNA(Sec) <=> AMP + Diphosphate + L-Seryl-tRNA(Sec) (R08218, EC 6.1.1.11). Catalysed by seryl-tRNA synthetase: A4308_11435.
- L-Seryl-tRNA(Sec) => L-Selenocysteinyl-tRNA(Sec). L-Seryl-tRNA(Sec) + Selenophosphoric acid <=> L-Selenocysteinyl-tRNA(Sec) + Orthophosphate (R08219, EC 2.9.1.1). Catalysed by L-seryl-tRNA(Ser) seleniumtransferase: A4308_00415, A4308_07890.

Other genes on the map:
- A4308_06005: tRNA-Ala [K14218]
- A4308_06460: tRNA-Ala [K14218]
- A4308_20625: tRNA-Ala [K14218]
- A4308_20630: tRNA-Ala [K14218]
- A4308_02115: tRNA-Arg [K14219]
- A4308_02120: tRNA-Arg [K14219]
- A4308_02125: tRNA-Arg [K14219]
- A4308_02130: tRNA-Arg [K14219]
- A4308_06300: tRNA-Arg [K14219]
- A4308_09390: tRNA-Arg [K14219]
- A4308_12320: tRNA-Arg [K14219]
- A4308_20435: tRNA-Arg [K14219]
- A4308_11690: tRNA-Asn [K14220]
- A4308_18580: tRNA-Asn [K14220]
- A4308_19010: tRNA-Asn [K14220]
- A4308_19090: tRNA-Asn [K14220]
- A4308_19115: tRNA-Asn [K14220]
- A4308_19125: tRNA-Asn [K14220]
- A4308_06445: tRNA-Asp [K14221]
- A4308_08305: tRNA-Asp [K14221]
- A4308_08360: tRNA-Asp [K14221]
- A4308_18300: tRNA-Cys [K14222]
- A4308_10145: tRNA-Gln [K14223]
- A4308_10150: tRNA-Gln [K14223]
- A4308_10160: tRNA-Gln [K14223]
- A4308_10165: tRNA-Gln [K14223]
- A4308_01645: tRNA-Glu [K14224]
- A4308_04810: tRNA-Glu [K14224]
- A4308_07005: tRNA-Glu [K14224]
- A4308_08290: tRNA-Glu [K14224]
- A4308_21485: tRNA-Glu [K14224]
- A4308_00815: tRNA-Gly [K14225]
- A4308_00820: tRNA-Gly [K14225]
- A4308_00825: tRNA-Gly [K14225]
- A4308_02905: tRNA-Gly [K14225]
- A4308_08130: tRNA-Gly [K14225]
- A4308_12325: tRNA-Gly [K14225]
- A4308_18305: tRNA-Gly [K14225]
- A4308_18575: tRNA-Gly [K14225]
- A4308_06295: tRNA-His [K14226]
- A4308_06010: tRNA-Ile [K14227]
- A4308_06465: tRNA-Ile [K14227]
- A4308_00240: tRNA-Leu [K14228]
- A4308_04255: tRNA-Leu [K14228]
- A4308_06290: tRNA-Leu [K14228]
- A4308_10170: tRNA-Leu [K14228]
- A4308_18295: tRNA-Leu [K14228]
- A4308_10445: tRNA-Lys [K14229]
- A4308_10455: tRNA-Lys [K14229]
- A4308_10465: tRNA-Lys [K14229]
- A4308_10470: tRNA-Lys [K14229]
- A4308_20665: tRNA-Lys [K14229]
- A4308_02665: tRNA-Met [K14230]
- A4308_02670: tRNA-Met [K14230]
- A4308_02675: tRNA-Met [K14230]
- A4308_03780: tRNA-Met [K14230]
- A4308_04245: tRNA-Met [K14230]
- A4308_10155: tRNA-Met [K14230]
- A4308_10175: tRNA-Met [K14230]
- A4308_12315: tRNA-Met [K14230]
- A4308_00990: tRNA-Phe [K14231]
- A4308_03385: tRNA-Phe [K14231]
- A4308_06285: tRNA-Pro [K14232]
- A4308_08085: tRNA-Pro [K14232]
- A4308_19885: tRNA-Pro [K14232]
- A4308_02135: tRNA-Ser [K14233]
- A4308_12070: tRNA-Ser [K14233]
- A4308_12100: tRNA-Ser [K14233]
- A4308_12925: tRNA-Ser [K14233]
- A4308_12945: tRNA-Ser [K14233]
- A4308_04795: tRNA-Thr [K14234]
- A4308_08120: tRNA-Thr [K14234]
- A4308_08135: tRNA-Thr [K14234]
- A4308_08500: tRNA-Thr [K14234]
- A4308_11695: tRNA-Thr [K14234]
- A4308_18570: tRNA-Thr [K14234]
- A4308_06440: tRNA-Trp [K14235]
- A4308_08125: tRNA-Tyr [K14236]
- A4308_17210: tRNA-Tyr [K14236]
- A4308_17215: tRNA-Tyr [K14236]
- A4308_10450: tRNA-Val [K14237]
- A4308_14180: tRNA-Val [K14237]
- A4308_14185: tRNA-Val [K14237]
- A4308_20650: tRNA-Val [K14237]
- A4308_20655: tRNA-Val [K14237]
- A4308_20660: tRNA-Val [K14237]
- A4308_07585: tRNA-Sec [K14238]
